Arginine and proline metabolism in Bacillus subtilis subsp. subtilis str. 168
Subsystem of NtL1_transposed_filled_constrained (YahyaFarooqi/AntiGEM), a genome-scale metabolic model of Bacillus subtilis subsp. subtilis str. 168. It holds 10 reactions and 15 genes.
The model file names no subsystems; reactions are grouped by the subsystem or pathway that their identifiers have in BiGG, VMH, KEGG or MetaCyc, so a group may be only a fragment of its pathway.

- N-Acetyl-L-glutamate + ATP => N-Acetyl-L-glutamyl 5-phosphate + ADP in the cytosol. Acetylglutamate kinase (EC 2.7.2.8), encoded by argB [BSU11210].
- N-Acetyl-L-glutamyl 5-phosphate + H+ + NADPH => N-Acetyl-L-glutamate 5-semialdehyde + NADP+ + Phosphate in the cytosol. N-acetyl-g-glutamyl-phosphate reductase (EC 1.2.1.38), encoded by argC [BSU11190].
- N-Acetyl-L-glutamate 5-semialdehyde + L-Glutamate => N2-Acetyl-L-ornithine + 2-Oxoglutarate in the cytosol. Acetylornithine transaminase (EC 2.6.1.11), encoded by argD [BSU11220].
- L-Aspartate + ATP + L-Citrulline => AMP + N(omega)-(L-Arginino)succinate + H+ + Diphosphate in the cytosol. Argininosuccinate synthase (EC 6.3.4.5), encoded by argG [BSU29450].
- N(omega)-(L-Arginino)succinate => L-Arginine + Fumarate in the cytosol. Argininosuccinate lyase (EC 4.3.2.1), encoded by argH [BSU29440].
- 2 ATP + L-Glutamine + H2O + Bicarbonate => 2 ADP + Carbamoyl phosphate + L-Glutamate + 2 H+ + Phosphate in the cytosol. Carbamoyl-phosphate synthase (glutamine-hydrolysing) (EC 6.3.5.5), encoded by (carA [BSU11230] and carB [BSU11240]) or (pyrAA [BSU15510] and pyrAB [BSU15520]).
- ATP + L-Glutamate => ADP + L-Glutamate 5-phosphate in the cytosol. Glutamate 5-kinase (EC 2.7.2.11), encoded by proB [BSU13120] or proJ [BSU18470].
- L-Glutamate 5-phosphate + H+ + NADPH => L-Glutamate 5-semialdehyde + NADP+ + Phosphate in the cytosol. Glutamate-5-semialdehyde dehydrogenase (EC 1.2.1.41), encoded by proA [BSU13130].
- L-Glutamate 5-semialdehyde => 1-Pyrroline-5-carboxylate + H2O + H+ in the cytosol. L-glutamate 5-semialdehyde dehydratase (spontaneous), no gene assigned.
- 1-Pyrroline-5-carboxylate + 2 H+ + NADPH => NADP+ + L-Proline in the cytosol. Pyrroline-5-carboxylate reductase (EC 1.5.1.2), encoded by proCC [BSU12910] or proH [BSU18480] or proI [BSU23800].